Pseudomonas_E_yamanorum_MAG_02_testmultiplegenomes (TheMEMOLab/SalmonMicrobialGenomeAtlas_SMGA): Methane metabolism
Organism: an organism or community that the file does not name
5 reactions and 4 genes.
The model file names no subsystems; reactions are grouped by the subsystem or pathway that their identifiers have in BiGG, VMH, KEGG or MetaCyc, so a group may be only a fragment of its pathway.

reaction | equation | compartment | EC | gene rule | PMID
D Fructose 1 6 bisphosphate 1 phosphohydrolase | H2O + D-Fructose 1,6-bisphosphate → Phosphate + D-Fructose 6-phosphate | cytosol | 3.1.3.11 | Pseudomonas_E_yamanorum_MAG_02__testmultiplegenomes.RAST.CDS.3691 | -
D fructose 1 6 bisphosphate D glyceraldehyde 3 phosphate lyase glycerone phosphate forming | D-Fructose 1,6-bisphosphate ⇌ Dihydroxyacetone phosphate + Glyceraldehyde 3-phosphate | cytosol | 4.1.2.13 | Pseudomonas_E_yamanorum_MAG_02__testmultiplegenomes.RAST.CDS.1682 | -
S Formylglutathione hydrolase | H2O + S-Formylglutathione ⇌ H+ + Reduced glutathione + Formate | cytosol | 3.1.2.12 | Pseudomonas_E_yamanorum_MAG_02__testmultiplegenomes.RAST.CDS.4965 | -
S hydroxymethylglutathione synthase | Reduced glutathione + Formaldehyde ⇌ Hydroxymethylglutathione | cytosol | 4.4.1.22 | unknown gene | -
S hydroxymethylglutathione dehydrogenase | NAD+ + Hydroxymethylglutathione ⇌ H+ + NADH + S-Formylglutathione | cytosol | 1.-.-.-, 1.1.1.284 | Pseudomonas_E_yamanorum_MAG_02__testmultiplegenomes.RAST.CDS.4966 | -